filtered-Reactions.tbl (DriesClose/Validation-PaRMMoSaHN), a genome-scale metabolic model of an organism or community that the file does not name: subsystems with one or two reactions (part 2 of 4)

atromentin biosynthesis
- 2-Oxoglutarate + L-Tryptophan ⇌ L-Glutamate + Indolepyruvate in the cytosol. L-Tryptophan:2-oxoglutarate aminotransferase (EC 2.6.1.1, 2.6.1.57, 2.6.1.27), encoded by BCPNCO_02110 or BCPNCO_09390.
- 2-Oxoglutarate + 5-Hydroxy-L-tryptophan ⇌ L-Glutamate + 5-Hydroxyindolepyruvate in the cytosol. 5-Hydroxy-L-tryptophan:2-oxoglutarate aminotransferase (EC 2.6.1.1, 2.6.1.57, 2.6.1.27), encoded by BCPNCO_02110 or BCPNCO_09390.

L-tyrosine degradation I
- 2-Oxoglutarate + L-Tryptophan ⇌ L-Glutamate + Indolepyruvate in the cytosol. L-Tryptophan:2-oxoglutarate aminotransferase (EC 2.6.1.1, 2.6.1.57, 2.6.1.27), encoded by BCPNCO_02110 or BCPNCO_09390.
- 2-Oxoglutarate + 5-Hydroxy-L-tryptophan ⇌ L-Glutamate + 5-Hydroxyindolepyruvate in the cytosol. 5-Hydroxy-L-tryptophan:2-oxoglutarate aminotransferase (EC 2.6.1.1, 2.6.1.57, 2.6.1.27), encoded by BCPNCO_02110 or BCPNCO_09390.

L-tyrosine biosynthesis I
- 2-Oxoglutarate + L-Tryptophan ⇌ L-Glutamate + Indolepyruvate in the cytosol. L-Tryptophan:2-oxoglutarate aminotransferase (EC 2.6.1.1, 2.6.1.57, 2.6.1.27), encoded by BCPNCO_02110 or BCPNCO_09390.
- 2-Oxoglutarate + 5-Hydroxy-L-tryptophan ⇌ L-Glutamate + 5-Hydroxyindolepyruvate in the cytosol. 5-Hydroxy-L-tryptophan:2-oxoglutarate aminotransferase (EC 2.6.1.1, 2.6.1.57, 2.6.1.27), encoded by BCPNCO_02110 or BCPNCO_09390.

L-histidine degradation V
- NAD + L-Lactate ⇌ H+ + Pyruvate + NADH in the cytosol. (S)-Lactate:NAD+ oxidoreductase (EC 1.1.1.27), encoded by BCPNCO_01485 or BCPNCO_18135.
- NAD + 3-Mercaptolactate ⇌ H+ + NADH + Mercaptopyruvate in the cytosol. 3-Mercaptolactate:NAD+ oxidoreductase (EC 1.1.1.27), encoded by BCPNCO_01485 or BCPNCO_18135.

pyruvate fermentation to lactate
- NAD + L-Lactate ⇌ H+ + Pyruvate + NADH in the cytosol. (S)-Lactate:NAD+ oxidoreductase (EC 1.1.1.27), encoded by BCPNCO_01485 or BCPNCO_18135.
- NAD + 3-Mercaptolactate ⇌ H+ + NADH + Mercaptopyruvate in the cytosol. 3-Mercaptolactate:NAD+ oxidoreductase (EC 1.1.1.27), encoded by BCPNCO_01485 or BCPNCO_18135.

vancomycin resistance I
- NAD + D-Lactate ⇌ H+ + Pyruvate + NADH in the cytosol. (R)-Lactate:NAD+ oxidoreductase (EC 1.1.1.28), encoded by BCPNCO_08010 or BCPNCO_13810.

PWY-8274
- NAD + D-Lactate ⇌ H+ + Pyruvate + NADH in the cytosol. (R)-Lactate:NAD+ oxidoreductase (EC 1.1.1.28), encoded by BCPNCO_08010 or BCPNCO_13810.

1,2-dichloroethane degradation
- H2O + NADP + Acetaldehyde → 2 H+ + NADPH + Acetate in the cytosol. Acetaldehyde:NADP+ oxidoreductase (EC 1.2.1.5), encoded by BCPNCO_18690.
- H2O + NADP + 6-Oxohexanoate ⇌ 2 H+ + NADPH + Adipate in the cytosol. 6-Oxohexanoate:NADP oxidoreductase (EC 1.2.1.63), encoded by BCPNCO_18690.

4-aminobutanoate degradation IV
- H2O + NAD + 4-Oxobutanoate → 2 H+ + NADH + Succinate in the cytosol. Succinate-semialdehyde:NAD+ oxidoreductase (EC 1.2.1.24), encoded by BCPNCO_18690.

N-methylpyrrolidone degradation
- H2O + NAD + 4-Oxobutanoate → 2 H+ + NADH + Succinate in the cytosol. Succinate-semialdehyde:NAD+ oxidoreductase (EC 1.2.1.24), encoded by BCPNCO_18690.

4-hydroxyphenylacetate degradation
- H2O + NADP + 4-Oxobutanoate → 2 H+ + NADPH + Succinate in the cytosol. Succinate-semialdehyde:NADP+ oxidoreductase (EC 1.2.1.79), encoded by BCPNCO_18690.
- H2O + NAD + 5-Carboxymethyl-2-hydroxymuconic semialdehyde ⇌ 2 H+ + NADH + 5-Carboxymethyl-2-hydroxymuconate in the cytosol. 5-carboxymethyl-2-hydroxymuconic-semialdehyde:NAD+ oxidoreductase (EC 1.2.1.60), encoded by BCPNCO_18690.

nicotine degradation II (pyrrolidine pathway)
- H2O + NADP + 4-Oxobutanoate → 2 H+ + NADPH + Succinate in the cytosol. Succinate-semialdehyde:NADP+ oxidoreductase (EC 1.2.1.79), encoded by BCPNCO_18690.

fatty acid biosynthesis initiation (type I)
- ATP + Acetyl-CoA + H2CO3 → Phosphate + H+ + ADP + Malonyl-CoA in the cytosol. Acetyl-CoA:carbon-dioxide ligase (ADP-forming) (EC 6.4.1.2), encoded by BCPNCO_18215.

jadomycin biosynthesis
- ATP + Acetyl-CoA + H2CO3 → Phosphate + H+ + ADP + Malonyl-CoA in the cytosol. Acetyl-CoA:carbon-dioxide ligase (ADP-forming) (EC 6.4.1.2), encoded by BCPNCO_18215.

mannitol degradation I
- NAD + D-mannitol-1-phosphate ⇌ H+ + NADH + D-fructose-6-phosphate in the cytosol. D-Mannitol-1-phosphate:NAD+ 5-oxidoreductase (EC 1.1.1.17), encoded by BCPNCO_00920.
- NAD + D-mannitol-1-phosphate ⇌ H+ + NADH + 6-O-phosphonato-beta-D-fructofuranose in the cytosol. D-Mannitol-1-phosphate:NAD+ 5-oxidoreductase (EC 1.1.1.17), encoded by BCPNCO_00920.

mannitol cycle
- NAD + D-mannitol-1-phosphate ⇌ H+ + NADH + D-fructose-6-phosphate in the cytosol. D-Mannitol-1-phosphate:NAD+ 5-oxidoreductase (EC 1.1.1.17), encoded by BCPNCO_00920.
- NAD + D-mannitol-1-phosphate ⇌ H+ + NADH + 6-O-phosphonato-beta-D-fructofuranose in the cytosol. D-Mannitol-1-phosphate:NAD+ 5-oxidoreductase (EC 1.1.1.17), encoded by BCPNCO_00920.

chitin degradation I (archaea)
- H2O + D-Glucosamine phosphate → NH3 + D-fructose-6-phosphate in the cytosol. D-glucosamine-6-phosphate aminohydrolase (ketol isomerizing) (EC 3.5.99.6, 5.3.1.10), encoded by BCPNCO_01075.
- H2O + D-Glucosamine phosphate → NH3 + 6-O-phosphonato-beta-D-fructofuranose in the cytosol. D-glucosamine-6-phosphate aminohydrolase (ketol isomerizing) (EC 3.5.99.6, 5.3.1.10), encoded by BCPNCO_01075.

D-mannose degradation I
- D-mannose-6-phosphate ⇌ D-fructose-6-phosphate in the cytosol. D-mannose-6-phosphate aldose-ketose-isomerase (EC 5.3.1.8), encoded by BCPNCO_14920.
- D-mannose-6-phosphate ⇌ 6-O-phosphonato-beta-D-fructofuranose in the cytosol. D-mannose-6-phosphate aldose-ketose-isomerase (EC 5.3.1.8), encoded by BCPNCO_14920.

mannitol biosynthesis
- D-mannose-6-phosphate ⇌ D-fructose-6-phosphate in the cytosol. D-mannose-6-phosphate aldose-ketose-isomerase (EC 5.3.1.8), encoded by BCPNCO_14920.
- D-mannose-6-phosphate ⇌ 6-O-phosphonato-beta-D-fructofuranose in the cytosol. D-mannose-6-phosphate aldose-ketose-isomerase (EC 5.3.1.8), encoded by BCPNCO_14920.

PWY3O-1743
- D-mannose-6-phosphate ⇌ D-fructose-6-phosphate in the cytosol. D-mannose-6-phosphate aldose-ketose-isomerase (EC 5.3.1.8), encoded by BCPNCO_14920.
- D-mannose-6-phosphate ⇌ 6-O-phosphonato-beta-D-fructofuranose in the cytosol. D-mannose-6-phosphate aldose-ketose-isomerase (EC 5.3.1.8), encoded by BCPNCO_14920.

L-cysteine degradation II
- H2O + L-Cysteine → H+ + Pyruvate + NH3 + H2S in the cytosol. L-Cysteine hydrogen-sulfide-lyase (deaminating; pyruvate-forming) (EC 4.4.1.1, 4.2.1.15), encoded by BCPNCO_00570 or BCPNCO_02180 or BCPNCO_02185 or BCPNCO_04915.

adipate degradation
- CoA + 3-Oxoadipyl-CoA → Acetyl-CoA + Succinyl-CoA in the cytosol. Succinyl-CoA:acetyl-CoA C-acyltransferase (EC 2.3.1.9, 2.3.1.16), encoded by BCPNCO_14705 or BCPNCO_19510.

phenylacetate degradation I (aerobic)
- CoA + 3-Oxoadipyl-CoA → Acetyl-CoA + Succinyl-CoA in the cytosol. Succinyl-CoA:acetyl-CoA C-acyltransferase (EC 2.3.1.9, 2.3.1.16), encoded by BCPNCO_14705 or BCPNCO_19510.

benzoyl-CoA degradation I (aerobic)
- CoA + 3-Oxoadipyl-CoA → Acetyl-CoA + Succinyl-CoA in the cytosol. Succinyl-CoA:acetyl-CoA C-acyltransferase (EC 2.3.1.9, 2.3.1.16), encoded by BCPNCO_14705 or BCPNCO_19510.

3-oxoadipate degradation
- CoA + 3-Oxoadipyl-CoA → Acetyl-CoA + Succinyl-CoA in the cytosol. Succinyl-CoA:acetyl-CoA C-acyltransferase (EC 2.3.1.9, 2.3.1.16), encoded by BCPNCO_14705 or BCPNCO_19510.

4-methylcatechol degradation (ortho cleavage)
- CoA + 3-Oxoadipyl-CoA → Acetyl-CoA + Succinyl-CoA in the cytosol. Succinyl-CoA:acetyl-CoA C-acyltransferase (EC 2.3.1.9, 2.3.1.16), encoded by BCPNCO_14705 or BCPNCO_19510.

adipate biosynthesis
- CoA + 3-Oxoadipyl-CoA → Acetyl-CoA + Succinyl-CoA in the cytosol. Succinyl-CoA:acetyl-CoA C-acyltransferase (EC 2.3.1.9, 2.3.1.16), encoded by BCPNCO_14705 or BCPNCO_19510.

CDP-diacylglycerol biosynthesis II
- H+ + NADH + Glycerone-phosphate → NAD + Glycerol-3-phosphate in the cytosol. sn-Glycerol-3-phosphate:NAD+ 2-oxidoreductase (EC 1.1.1.8), encoded by BCPNCO_08840.
- H+ + NADPH + Glycerone-phosphate → NADP + Glycerol-3-phosphate in the cytosol. sn-Glycerol-3-phosphate:NADP+ 2-oxidoreductase (EC 1.1.1.94), encoded by BCPNCO_08840.

CDP-diacylglycerol biosynthesis I
- H+ + NADH + Glycerone-phosphate → NAD + Glycerol-3-phosphate in the cytosol. sn-Glycerol-3-phosphate:NAD+ 2-oxidoreductase (EC 1.1.1.8), encoded by BCPNCO_08840.
- H+ + NADPH + Glycerone-phosphate → NADP + Glycerol-3-phosphate in the cytosol. sn-Glycerol-3-phosphate:NADP+ 2-oxidoreductase (EC 1.1.1.94), encoded by BCPNCO_08840.

CDP-diacylglycerol biosynthesis III
- H+ + NADH + Glycerone-phosphate → NAD + Glycerol-3-phosphate in the cytosol. sn-Glycerol-3-phosphate:NAD+ 2-oxidoreductase (EC 1.1.1.8), encoded by BCPNCO_08840.
- H+ + NADPH + Glycerone-phosphate → NADP + Glycerol-3-phosphate in the cytosol. sn-Glycerol-3-phosphate:NADP+ 2-oxidoreductase (EC 1.1.1.94), encoded by BCPNCO_08840.

glycerol-3-phosphate shuttle
- H+ + NADH + Glycerone-phosphate → NAD + Glycerol-3-phosphate in the cytosol. sn-Glycerol-3-phosphate:NAD+ 2-oxidoreductase (EC 1.1.1.8), encoded by BCPNCO_08840.

phosphatidate biosynthesis (yeast)
- H+ + NADH + Glycerone-phosphate → NAD + Glycerol-3-phosphate in the cytosol. sn-Glycerol-3-phosphate:NAD+ 2-oxidoreductase (EC 1.1.1.8), encoded by BCPNCO_08840.

glycerol degradation I
- ATP + Glycerol → H+ + ADP + Glycerol-3-phosphate in the cytosol. ATP:glycerol 3-phosphotransferase (EC 2.7.1.30), encoded by BCPNCO_06925.

GDP-D-rhamnose biosynthesis
- GDP-mannose → H2O + GDP-4-dehydro-D-rhamnose in the cytosol. GDP-mannose 4,6-hydro-lyase (GDP-4-dehydro-6-deoxy-D-mannose-forming) (EC 4.2.1.47), encoded by BCPNCO_11185.

GDP-N-formyl-alpha-D-perosamine biosynthesis
- GDP-mannose → H2O + GDP-4-dehydro-D-rhamnose in the cytosol. GDP-mannose 4,6-hydro-lyase (GDP-4-dehydro-6-deoxy-D-mannose-forming) (EC 4.2.1.47), encoded by BCPNCO_11185.

GDP-6-deoxy-D-talose biosynthesis
- GDP-mannose → H2O + GDP-4-dehydro-D-rhamnose in the cytosol. GDP-mannose 4,6-hydro-lyase (GDP-4-dehydro-6-deoxy-D-mannose-forming) (EC 4.2.1.47), encoded by BCPNCO_11185.

GDP-D-perosamine biosynthesis
- GDP-mannose → H2O + GDP-4-dehydro-D-rhamnose in the cytosol. GDP-mannose 4,6-hydro-lyase (GDP-4-dehydro-6-deoxy-D-mannose-forming) (EC 4.2.1.47), encoded by BCPNCO_11185.

GDP-L-colitose biosynthesis
- GDP-mannose → H2O + GDP-4-dehydro-D-rhamnose in the cytosol. GDP-mannose 4,6-hydro-lyase (GDP-4-dehydro-6-deoxy-D-mannose-forming) (EC 4.2.1.47), encoded by BCPNCO_11185.

GDP-mycosamine biosynthesis
- GDP-mannose → H2O + GDP-4-dehydro-D-rhamnose in the cytosol. GDP-mannose 4,6-hydro-lyase (GDP-4-dehydro-6-deoxy-D-mannose-forming) (EC 4.2.1.47), encoded by BCPNCO_11185.

PWY-8225
- GDP-mannose → H2O + GDP-4-dehydro-D-rhamnose in the cytosol. GDP-mannose 4,6-hydro-lyase (GDP-4-dehydro-6-deoxy-D-mannose-forming) (EC 4.2.1.47), encoded by BCPNCO_11185.

glutathione biosynthesis
- ATP + L-Glutamate + L-Cysteine → Phosphate + H+ + ADP + gamma-Glutamylcysteine in the cytosol. L-Glutamate:L-cysteine gamma-ligase (ADP-forming) (EC 6.3.2.2), encoded by BCPNCO_07990.

homoglutathione biosynthesis
- ATP + L-Glutamate + L-Cysteine → Phosphate + H+ + ADP + gamma-Glutamylcysteine in the cytosol. L-Glutamate:L-cysteine gamma-ligase (ADP-forming) (EC 6.3.2.2), encoded by BCPNCO_07990.

ergothioneine biosynthesis I (bacteria)
- ATP + L-Glutamate + L-Cysteine → Phosphate + H+ + ADP + gamma-Glutamylcysteine in the cytosol. L-Glutamate:L-cysteine gamma-ligase (ADP-forming) (EC 6.3.2.2), encoded by BCPNCO_07990.

ophthalmate biosynthesis
- ATP + L-Glutamate + L-Cysteine → Phosphate + H+ + ADP + gamma-Glutamylcysteine in the cytosol. L-Glutamate:L-cysteine gamma-ligase (ADP-forming) (EC 6.3.2.2), encoded by BCPNCO_07990.

beta-alanine degradation II
- L-Alanine + 3-Oxopropanoate ⇌ Pyruvate + beta-Alanine in the cytosol. L-Alanine:3-oxopropanoate aminotransferase (EC 2.6.1.18), encoded by BCPNCO_07120.
- L-Alanine + 3-Oxo-2-methylpropanoate ⇌ Pyruvate + L-3-Amino-isobutyrate in the cytosol. L-Alanine:3-oxopropanoate aminotransferase (EC 2.6.1.18), encoded by BCPNCO_07120.

beta-alanine degradation I
- 2-Oxoglutarate + beta-Alanine ⇌ L-Glutamate + 3-Oxopropanoate in the cytosol. beta-alanine:2-oxoglutarate aminotransferase (EC 2.6.1.19), encoded by BCPNCO_07120 or BCPNCO_07445.

PWY-8120
- 2-Oxoglutarate + beta-Alanine ⇌ L-Glutamate + 3-Oxopropanoate in the cytosol. beta-alanine:2-oxoglutarate aminotransferase (EC 2.6.1.19), encoded by BCPNCO_07120 or BCPNCO_07445.

L-threonine degradation I
- Phosphate + Propionyl-CoA ⇌ CoA + Propionyl phosphate in the cytosol. propanoyl-CoA:phosphate propanoyltransferase (EC 2.3.1.222), encoded by BCPNCO_08995.
- H+ + ATP + Isobutyrate ⇌ ADP + 2-Methylpropionyl phosphate in the cytosol. ATP:branched-chain-fatty-acid 1-phosphotransferase (EC 2.7.2.7, 2.7.2.1, 2.7.2.15, 2.7.2.14), encoded by BCPNCO_08585 or BCPNCO_09000 or BCPNCO_15700.

pyruvate fermentation to propanoate I
- Pyruvate + D-methylmalonyl-CoA ⇌ Oxaloacetate + Propionyl-CoA in the cytosol. (S)-2-Methyl-3-oxopropanoyl-CoA:pyruvate carboxyltransferase (EC 2.1.3.1), encoded by BCPNCO_13535.
- L-Malate ⇌ H2O + Fumarate in the cytosol. (S)-malate hydro-lyase (fumarate-forming) (EC 4.2.1.2), encoded by BCPNCO_01520 or BCPNCO_08550.

glycine biosynthesis I
- H2O + Glycine + 5-10-Methylenetetrahydrofolate ⇌ L-Serine + Tetrahydrofolate in the cytosol. 5,10-Methylenetetrahydrofolate:glycine hydroxymethyltransferase (EC 2.1.2.1), encoded by BCPNCO_11595.
- L-Serine + H4MPT → H2O + Glycine + 5,10-Methylenetetrahydromethanopterin in the cytosol. 5,10-methylenetetrahydromethanopterin:glycine hydroxymethyltransferase (EC 2.1.2.1), encoded by BCPNCO_11595. Closed in the default model.

glycine betaine degradation II (mammalian)
- H2O + Glycine + 5-10-Methylenetetrahydrofolate ⇌ L-Serine + Tetrahydrofolate in the cytosol. 5,10-Methylenetetrahydrofolate:glycine hydroxymethyltransferase (EC 2.1.2.1), encoded by BCPNCO_11595.
- L-Serine + H4MPT → H2O + Glycine + 5,10-Methylenetetrahydromethanopterin in the cytosol. 5,10-methylenetetrahydromethanopterin:glycine hydroxymethyltransferase (EC 2.1.2.1), encoded by BCPNCO_11595. Closed in the default model.

glycine betaine degradation I
- H2O + Glycine + 5-10-Methylenetetrahydrofolate ⇌ L-Serine + Tetrahydrofolate in the cytosol. 5,10-Methylenetetrahydrofolate:glycine hydroxymethyltransferase (EC 2.1.2.1), encoded by BCPNCO_11595.
- L-Serine + H4MPT → H2O + Glycine + 5,10-Methylenetetrahydromethanopterin in the cytosol. 5,10-methylenetetrahydromethanopterin:glycine hydroxymethyltransferase (EC 2.1.2.1), encoded by BCPNCO_11595. Closed in the default model.

glycine betaine degradation III
- H2O + Glycine + 5-10-Methylenetetrahydrofolate ⇌ L-Serine + Tetrahydrofolate in the cytosol. 5,10-Methylenetetrahydrofolate:glycine hydroxymethyltransferase (EC 2.1.2.1), encoded by BCPNCO_11595.
- L-Serine + H4MPT → H2O + Glycine + 5,10-Methylenetetrahydromethanopterin in the cytosol. 5,10-methylenetetrahydromethanopterin:glycine hydroxymethyltransferase (EC 2.1.2.1), encoded by BCPNCO_11595. Closed in the default model.

pyrimidine nucleobases salvage I
- PRPP + Uracil → PPi + H+ + UMP in the cytosol. UMP:diphosphate phospho-alpha-D-ribosyltransferase (EC 2.4.2.9), encoded by BCPNCO_14735.

acridone alkaloid biosynthesis
- NH3 + Chorismate → H2O + H+ + Pyruvate + Anthranilate in the cytosol. chorismate pyruvate-lyase (amino-accepting; anthranilate-forming) (EC 4.1.3.27), encoded by BCPNCO_16130 and BCPNCO_16135.
- L-Glutamine + Chorismate → H+ + Pyruvate + L-Glutamate + Anthranilate in the cytosol. Chorismate pyruvate-lyase (amino-accepting) (EC 4.1.3.27), encoded by BCPNCO_16130 and BCPNCO_16135.

4-hydroxy-2(1H)-quinolone biosynthesis
- NH3 + Chorismate → H2O + H+ + Pyruvate + Anthranilate in the cytosol. chorismate pyruvate-lyase (amino-accepting; anthranilate-forming) (EC 4.1.3.27), encoded by BCPNCO_16130 and BCPNCO_16135.
- L-Glutamine + Chorismate → H+ + Pyruvate + L-Glutamate + Anthranilate in the cytosol. Chorismate pyruvate-lyase (amino-accepting) (EC 4.1.3.27), encoded by BCPNCO_16130 and BCPNCO_16135.

PRPP biosynthesis
- ATP + ribose-5-phosphate → H+ + AMP + PRPP in the cytosol. ATP:D-ribose-5-phosphate diphosphotransferase (EC 2.7.6.1), encoded by BCPNCO_16465.
- ATP + alpha-D-Ribose 5-phosphate → H+ + AMP + PRPP in the cytosol. ATP:D-ribose-5-phosphate diphosphotransferase (EC 2.7.6.1), encoded by BCPNCO_16465.

2-deoxy-D-ribose degradation I
- deoxyribose-5-phosphate ⇌ Acetaldehyde + Glyceraldehyde3-phosphate in the cytosol. 2-deoxy-D-ribose-5-phosphate acetaldehyde-lyase (D-glyceraldehyde-3-phosphate-forming) (EC 4.1.2.4), encoded by BCPNCO_08020.

galactitol degradation
- ATP + D-Tagatose 6-phosphate → H+ + ADP + D-Tagatose 1,6-biphosphate in the cytosol. ATP:D-tagatose-6-phosphate 1-phosphotransferase (EC 2.7.1.11), encoded by BCPNCO_02825 or BCPNCO_15085.
- D-Tagatose 1,6-biphosphate ⇌ Glycerone-phosphate + Glyceraldehyde3-phosphate in the cytosol. D-tagatose 1,6-bisphosphate D-glyceraldehyde-3-phosphate-lyase (glycerone-phosphate-forming) (EC 4.1.2.40), encoded by BCPNCO_15090.

D-tagatose degradation
- D-Tagatose 1,6-biphosphate ⇌ Glycerone-phosphate + Glyceraldehyde3-phosphate in the cytosol. D-tagatose 1,6-bisphosphate D-glyceraldehyde-3-phosphate-lyase (glycerone-phosphate-forming) (EC 4.1.2.40), encoded by BCPNCO_15090.

nitric oxide biosynthesis II (mammals)
- ATP + L-Aspartate + Citrulline → PPi + 2 H+ + AMP + L-Argininosuccinate in the cytosol. L-Citrulline:L-aspartate ligase (AMP-forming) (EC 6.3.4.5), encoded by BCPNCO_05150.
- L-Argininosuccinate ⇌ Fumarate + L-Arginine in the cytosol. 2-(Nomega-L-arginino)succinate arginine-lyase (fumarate-forming) (EC 4.3.2.1), encoded by BCPNCO_05155.

canavanine biosynthesis
- ATP + L-Aspartate + Citrulline → PPi + 2 H+ + AMP + L-Argininosuccinate in the cytosol. L-Citrulline:L-aspartate ligase (AMP-forming) (EC 6.3.4.5), encoded by BCPNCO_05150.
- L-Argininosuccinate ⇌ Fumarate + L-Arginine in the cytosol. 2-(Nomega-L-arginino)succinate arginine-lyase (fumarate-forming) (EC 4.3.2.1), encoded by BCPNCO_05155.

inosine-5'-phosphate biosynthesis III
- H2O + IMP ⇌ FAICAR in the cytosol. IMP 1,2-hydrolase (decyclizing) (EC 3.5.4.10), encoded by BCPNCO_07290.
- ATP + L-Aspartate + 5'-Phosphoribosyl-4-carboxy-5-aminoimidazole → Phosphate + H+ + ADP + SAICAR in the cytosol. 1-(5-Phosphoribosyl)-5-amino-4-carboxyimidazole:L-aspartate ligase (ADP-forming) (EC 6.3.2.6), encoded by BCPNCO_07270.

adenosine nucleotides degradation I
- H2O + NAD + IMP ⇌ H+ + NADH + XMP in the cytosol. IMP:NAD+ oxidoreductase (EC 1.1.1.205, 1.2.1.14), no gene assigned.
- H2O + NAD + 6-Thioinosine 5'-monophosphate ⇌ H+ + NADH + 6-Thioxanthine 5'-monophosphate in the cytosol. 6-thioinosine 5'-monophosphate:NAD+ oxidoreductase (EC 1.1.1.205, 1.2.1.14), no gene assigned.

formaldehyde oxidation VII (THF pathway)
- NADP + 5-10-Methylenetetrahydrofolate ⇌ NADPH + 5-10-Methenyltetrahydrofolate in the cytosol. 5,10-methylenetetrahydrofolate:NADP+ oxidoreductase (EC 1.5.1.5), encoded by BCPNCO_10700.
- H2O + 5-10-Methenyltetrahydrofolate ⇌ H+ + 10-Formyltetrahydrofolate in the cytosol. 5,10-Methenyltetrahydrofolate 5-hydrolase(decyclizing) (EC 3.5.4.9), encoded by BCPNCO_10700.

aldoxime degradation
- H2O + Nicotinamide → NH3 + Niacin in the cytosol. Nicotinamide amidohydrolase (EC 3.5.1.19), encoded by BCPNCO_13700 or BCPNCO_15220.

4-hydroxymandelate degradation
- H2O + NAD + p-Hydroxybenzaldehyde ⇌ 2 H+ + NADH + 4-Hydroxybenzoate in the cytosol. 4-hydroxybenzaldehyde:NAD+ oxidoreductase (EC 1.2.1.64), encoded by BCPNCO_18690.
- H2O + NAD + 3-Hydroxybenzaldehyde ⇌ 2 H+ + NADH + 3-Hydroxybenzoate in the cytosol. 3-hydroxybenzaldehyde:NAD+ oxidoreductase (EC 1.2.1.64), encoded by BCPNCO_18690.

4-hydroxybenzoate biosynthesis IV (plants)
- H2O + NAD + p-Hydroxybenzaldehyde ⇌ 2 H+ + NADH + 4-Hydroxybenzoate in the cytosol. 4-hydroxybenzaldehyde:NAD+ oxidoreductase (EC 1.2.1.64), encoded by BCPNCO_18690.
- H2O + NAD + 3-Hydroxybenzaldehyde ⇌ 2 H+ + NADH + 3-Hydroxybenzoate in the cytosol. 3-hydroxybenzaldehyde:NAD+ oxidoreductase (EC 1.2.1.64), encoded by BCPNCO_18690.

L-citrulline degradation
- Carbamoylphosphate + Ornithine → Phosphate + H+ + Citrulline in the cytosol. Carbamoyl-phosphate:L-ornithine carbamoyltransferase (EC 2.1.3.3), encoded by BCPNCO_01810.

L-ornithine degradation II (Stickland reaction)
- Carbamoylphosphate + Ornithine → Phosphate + H+ + Citrulline in the cytosol. Carbamoyl-phosphate:L-ornithine carbamoyltransferase (EC 2.1.3.3), encoded by BCPNCO_01810.

PWY-8187
- Carbamoylphosphate + Ornithine → Phosphate + H+ + Citrulline in the cytosol. Carbamoyl-phosphate:L-ornithine carbamoyltransferase (EC 2.1.3.3), encoded by BCPNCO_01810.

ARGDEGRAD-PWY2
- Carbamoylphosphate + Ornithine → Phosphate + H+ + Citrulline in the cytosol. Carbamoyl-phosphate:L-ornithine carbamoyltransferase (EC 2.1.3.3), encoded by BCPNCO_01810.

S-methyl-5'-thioadenosine degradation II
- Phosphate + 5-Methylthioadenosine ⇌ Adenine + methylthioribose-1-phosphate in the cytosol. S-methyl-5'-thioadenosine:phosphate S-methyl-5-thio-alpha-D-ribosyl-transferase (EC 2.4.2.28), encoded by BCPNCO_08780.
- Phosphate + 5'-Deoxyadenosine → Adenine + 5-Deoxyribose-1-phosphate in the cytosol. 5-deoxyadenosine phosphorylase (EC 2.4.2.28), encoded by BCPNCO_08780.

5'-deoxyadenosine degradation I
- Phosphate + 5-Methylthioadenosine ⇌ Adenine + methylthioribose-1-phosphate in the cytosol. S-methyl-5'-thioadenosine:phosphate S-methyl-5-thio-alpha-D-ribosyl-transferase (EC 2.4.2.28), encoded by BCPNCO_08780.
- Phosphate + 5'-Deoxyadenosine → Adenine + 5-Deoxyribose-1-phosphate in the cytosol. 5-deoxyadenosine phosphorylase (EC 2.4.2.28), encoded by BCPNCO_08780.

UDP-beta-L-arabinose biosynthesis I (from UDP-alpha-D-xylose)
- UDP-L-arabinose ⇌ UDP-xylose in the cytosol. UDP-L-arabinose 4-epimerase (EC 5.1.3.5), encoded by BCPNCO_07455 or BCPNCO_15130.

Rapoport-Luebering glycolytic shunt
- H2O + DPG → Phosphate + 2 H+ + 3-Phosphoglycerate in the cytosol. 2,3-bisphospho-D-glycerate 2-phosphohydrolase (EC 5.4.2.11, 3.1.3.13), encoded by BCPNCO_14045.
- 2-Phospho-D-glycerate ⇌ 3-Phosphoglycerate in the cytosol. 2-Phospho-D-glycerate 2,3-phosphomutase (EC 5.4.2.12), encoded by BCPNCO_03810 or BCPNCO_14045.

alginate degradation
- ATP + 2-keto-3-deoxygluconate → H+ + ADP + 2-Keto-3-deoxy-6-phosphogluconate in the cytosol. ATP:2-dehydro-3-deoxy-D-gluconate 6-phosphotransferase (EC 2.7.1.178, 2.7.1.45), encoded by BCPNCO_02205.
- ATP + 2-keto-3-deoxygluconate → H+ + ADP + 2-Dehydro-3-deoxy-D-galactonate 6-phosphate in the cytosol. ATP:2-dehydro-3-deoxy-D-gluconate 6-phosphotransferase (EC 2.7.1.178, 2.7.1.45), encoded by BCPNCO_02205.

myo-inositol degradation I
- DKHP ⇌ Glycerone-phosphate + 3-Oxopropanoate in the cytosol. 2-Deoxy-5-keto-D-gluconic acid 6-phosphate Dihydroxyacetone phosphate-lyase (EC 4.1.2.29), encoded by BCPNCO_04390.

D-arabitol degradation
- ATP + D-Lyxulose → H+ + ADP + D-Xylulose5-phosphate in the cytosol. ATP:D-xylulose 5-phosphotransferase (EC 2.7.1.17), encoded by BCPNCO_13290.

xylitol degradation
- ATP + D-Lyxulose → H+ + ADP + D-Xylulose5-phosphate in the cytosol. ATP:D-xylulose 5-phosphotransferase (EC 2.7.1.17), encoded by BCPNCO_13290.

D-xylose degradation I
- ATP + D-Lyxulose → H+ + ADP + D-Xylulose5-phosphate in the cytosol. ATP:D-xylulose 5-phosphotransferase (EC 2.7.1.17), encoded by BCPNCO_13290.

tetrahydrofolate biosynthesis II
- ATP + L-Glutamate + 10-Formyltetrahydrofolate → Phosphate + H+ + ADP + 10-Formyl-THF-L-glutamate in the cytosol. 10-Formyltetrahydrofolate:L-glutamate ligase (ADP-forming) (EC 6.3.2.12), encoded by BCPNCO_12275.
- ATP + L-Glutamate + Dihydropteroate → Phosphate + H+ + ADP + Dihydrofolate in the cytosol. 7,8-dihydropteroate:L-glutamate ligase (ADP-forming) (EC 6.3.2.12), encoded by BCPNCO_12275.

tetrahydrofolate salvage from 5,10-methenyltetrahydrofolate
- H2O + 5-10-Methenyltetrahydrofolate ⇌ H+ + 10-Formyltetrahydrofolate in the cytosol. 5,10-Methenyltetrahydrofolate 5-hydrolase(decyclizing) (EC 3.5.4.9), encoded by BCPNCO_10700.
- 10-Formyltetrahydrofolate + GAR ⇌ H+ + Tetrahydrofolate + N-Formyl-GAR in the cytosol. 10-Formyltetrahydrofolate:5'-phosphoribosylglycinamide formyltransferase (EC 2.1.2.2), encoded by BCPNCO_07285.

L-histidine degradation III
- H2O + 5-10-Methenyltetrahydrofolate ⇌ H+ + 10-Formyltetrahydrofolate in the cytosol. 5,10-Methenyltetrahydrofolate 5-hydrolase(decyclizing) (EC 3.5.4.9), encoded by BCPNCO_10700.

geranyl diphosphate biosynthesis
- Isopentenyldiphosphate + DMAPP ⇌ PPi + H+ + Geranyldiphosphate in the cytosol. Dimethylallyl-diphosphate:isopentenyl-diphosphate (EC 2.5.1.1), encoded by BCPNCO_10685.

trans, trans-farnesyl diphosphate biosynthesis
- Isopentenyldiphosphate + DMAPP ⇌ PPi + H+ + Geranyldiphosphate in the cytosol. Dimethylallyl-diphosphate:isopentenyl-diphosphate (EC 2.5.1.1), encoded by BCPNCO_10685.
- Isopentenyldiphosphate + Geranyldiphosphate → PPi + H+ + Farnesyldiphosphate in the cytosol. Geranyl-diphosphate:isopentenyl-diphosphate geranyltrans-transferase (EC 2.5.1.10), encoded by BCPNCO_10685.

mono-trans, poly-cis decaprenyl phosphate biosynthesis
- Isopentenyldiphosphate + DMAPP ⇌ PPi + H+ + Geranyldiphosphate in the cytosol. Dimethylallyl-diphosphate:isopentenyl-diphosphate (EC 2.5.1.1), encoded by BCPNCO_10685.

all-trans-farnesol biosynthesis
- Isopentenyldiphosphate + DMAPP ⇌ PPi + H+ + Geranyldiphosphate in the cytosol. Dimethylallyl-diphosphate:isopentenyl-diphosphate (EC 2.5.1.1), encoded by BCPNCO_10685.
- Isopentenyldiphosphate + Geranyldiphosphate → PPi + H+ + Farnesyldiphosphate in the cytosol. Geranyl-diphosphate:isopentenyl-diphosphate geranyltrans-transferase (EC 2.5.1.10), encoded by BCPNCO_10685.

bisabolene biosynthesis (engineered)
- Isopentenyldiphosphate + DMAPP ⇌ PPi + H+ + Geranyldiphosphate in the cytosol. Dimethylallyl-diphosphate:isopentenyl-diphosphate (EC 2.5.1.1), encoded by BCPNCO_10685.
- Isopentenyldiphosphate + Geranyldiphosphate → PPi + H+ + Farnesyldiphosphate in the cytosol. Geranyl-diphosphate:isopentenyl-diphosphate geranyltrans-transferase (EC 2.5.1.10), encoded by BCPNCO_10685.

(3S)-linalool biosynthesis
- Isopentenyldiphosphate + DMAPP ⇌ PPi + H+ + Geranyldiphosphate in the cytosol. Dimethylallyl-diphosphate:isopentenyl-diphosphate (EC 2.5.1.1), encoded by BCPNCO_10685.

linalool biosynthesis I
- Isopentenyldiphosphate + DMAPP ⇌ PPi + H+ + Geranyldiphosphate in the cytosol. Dimethylallyl-diphosphate:isopentenyl-diphosphate (EC 2.5.1.1), encoded by BCPNCO_10685.

ipsdienol biosynthesis
- Isopentenyldiphosphate + DMAPP ⇌ PPi + H+ + Geranyldiphosphate in the cytosol. Dimethylallyl-diphosphate:isopentenyl-diphosphate (EC 2.5.1.1), encoded by BCPNCO_10685.

viridicatumtoxin biosynthesis
- Isopentenyldiphosphate + DMAPP ⇌ PPi + H+ + Geranyldiphosphate in the cytosol. Dimethylallyl-diphosphate:isopentenyl-diphosphate (EC 2.5.1.1), encoded by BCPNCO_10685.

(3R)-linalool biosynthesis
- Isopentenyldiphosphate + DMAPP ⇌ PPi + H+ + Geranyldiphosphate in the cytosol. Dimethylallyl-diphosphate:isopentenyl-diphosphate (EC 2.5.1.1), encoded by BCPNCO_10685.

guanosine nucleotides degradation II
- H2O + H+ + Guanine → NH3 + XAN in the cytosol. Guanine aminohydrolase (EC 3.5.4.3), encoded by BCPNCO_01580.

drosopterin and aurodrosopterin biosynthesis
- H2O + H+ + Guanine → NH3 + XAN in the cytosol. Guanine aminohydrolase (EC 3.5.4.3), encoded by BCPNCO_01580.

taurine biosynthesis I
- H+ + L-Cysteate → CO2 + Taurine in the cytosol. 3-Sulfo-L-alanine carboxy-lyase (taurine-forming) (EC 4.1.1.29), encoded by BCPNCO_08880.

taurine degradation III
- 2-Oxoglutarate + Taurine → L-Glutamate + Sulfoacetaldehyde in the cytosol. Taurine:2-oxoglutarate aminotransferase (EC 2.6.1.55), encoded by BCPNCO_07445.

4-aminobenzoate biosynthesis
- L-Glutamine + Chorismate ⇌ L-Glutamate + ADC in the cytosol. chorismate:L-glutamine aminotransferase (EC 2.6.1.85, 6.3.5.8), encoded by BCPNCO_16130 and BCPNCO_16135.

chloramphenicol biosynthesis
- L-Glutamine + Chorismate ⇌ L-Glutamate + ADC in the cytosol. chorismate:L-glutamine aminotransferase (EC 2.6.1.85, 6.3.5.8), encoded by BCPNCO_16130 and BCPNCO_16135.

L-tyrosine biosynthesis II
- Oxaloacetate + Pretyrosine ⇌ L-Aspartate + Prephenate in the cytosol. L-arogenate:2-oxoglutarate aminotransferase (EC 2.6.1.78), encoded by BCPNCO_02110 or BCPNCO_08855 or BCPNCO_09390.
- 2-Oxoglutarate + Pretyrosine ⇌ L-Glutamate + Prephenate in the cytosol. L-arogenate:2-oxoglutarate aminotransferase (EC 2.6.1.79), encoded by BCPNCO_02110 or BCPNCO_09390.

L-phenylalanine biosynthesis II
- Oxaloacetate + Pretyrosine ⇌ L-Aspartate + Prephenate in the cytosol. L-arogenate:2-oxoglutarate aminotransferase (EC 2.6.1.78), encoded by BCPNCO_02110 or BCPNCO_08855 or BCPNCO_09390.
- 2-Oxoglutarate + Pretyrosine ⇌ L-Glutamate + Prephenate in the cytosol. L-arogenate:2-oxoglutarate aminotransferase (EC 2.6.1.79), encoded by BCPNCO_02110 or BCPNCO_09390.

L-tyrosine biosynthesis III
- Oxaloacetate + Pretyrosine ⇌ L-Aspartate + Prephenate in the cytosol. L-arogenate:2-oxoglutarate aminotransferase (EC 2.6.1.78), encoded by BCPNCO_02110 or BCPNCO_08855 or BCPNCO_09390.
- 2-Oxoglutarate + Pretyrosine ⇌ L-Glutamate + Prephenate in the cytosol. L-arogenate:2-oxoglutarate aminotransferase (EC 2.6.1.79), encoded by BCPNCO_02110 or BCPNCO_09390.

L-carnitine biosynthesis
- H2O + NAD + D-Lactaldehyde → 2 H+ + NADH + D-Lactate in the cytosol. (R)-Lactaldehyde:NAD+ 2-oxidoreductase (EC 1.2.1.47), encoded by BCPNCO_18690.
- H2O + NAD + 4-Trimethylammoniobutanal ⇌ 2 H+ + NADH + gamma-butyrobetaine in the cytosol. 4-Trimethylammoniobutanal:NAD+ 1-oxidoreductase (EC 1.2.1.3, 1.1.1.70), encoded by BCPNCO_18690 or BCPNCO_19415.

D-gluconate degradation
- ATP + GLCN → H+ + ADP + 6-Phospho-D-gluconate in the cytosol. ATP:D-Gluconate 6-phosphotransferase (EC 2.7.1.12), encoded by BCPNCO_13290.

sorbitol biosynthesis II
- ATP + GLCN → H+ + ADP + 6-Phospho-D-gluconate in the cytosol. ATP:D-Gluconate 6-phosphotransferase (EC 2.7.1.12), encoded by BCPNCO_13290.

THRBIOSYN-GS
- ATP + L-Homoserine → H+ + ADP + O-Phospho-L-homoserine in the cytosol. ATP:L-homoserine O-phosphotransferase (EC 2.7.1.39), encoded by BCPNCO_06490.
- Phosphate + NADP + L-Aspartate4-semialdehyde ⇌ H+ + NADPH + 4-Phospho-L-aspartate in the cytosol. L-Aspartate-4-semialdehyde:NADP+ oxidoreductase (phosphorylating) (EC 1.2.1.11), encoded by BCPNCO_00135 or BCPNCO_03090.

L-threonine biosynthesis
- ATP + L-Homoserine → H+ + ADP + O-Phospho-L-homoserine in the cytosol. ATP:L-homoserine O-phosphotransferase (EC 2.7.1.39), encoded by BCPNCO_06490.

pyridoxal 5'-phosphate biosynthesis I
- H2O + NAD + D-Erythrose4-phosphate ⇌ 2 H+ + NADH + 4-Phosphoerythronate in the cytosol. D-erythrose 4-phosphate:NAD+ oxidoreductase (EC 1.2.1.72), encoded by BCPNCO_03795.
- H+ + Pyruvate + Glyceraldehyde3-phosphate → CO2 + 1-deoxy-D-xylulose5-phosphate in the cytosol. 1-Deoxy-D-xylulose-5-phosphate pyruvate-lyase (carboxylating) (EC 2.2.1.7, 4.1.3.37), encoded by BCPNCO_10670 or BCPNCO_19650.

pyrimidine ribonucleosides degradation
- Phosphate + Uridine ⇌ Uracil + Ribose 1-phosphate in the cytosol. Uridine:phosphate alpha-D-ribosyltransferase (EC 2.4.2.2, 2.4.2.3), encoded by BCPNCO_08025.
- Ribose 1-phosphate + 5-FU ⇌ Phosphate + 5-Fluorouridine in the cytosol. 5-fluorouridine:phosphate alpha-D-ribosyltransferase (EC 2.4.2.2, 2.4.2.3), encoded by BCPNCO_08025.